One subsystem of AGORA2 Escherichia coli 2720900, a genome-scale metabolic model of Escherichia coli 2720900, version 2.01: 18 reactions and 9 genes.

1. Hydrolysis of L-alanyl-L-aspartate, EC 3.4.11.23
   L-alanyl-L-aspartate + H2O <-> L-alanine + L-aspartate  (cytosol)
   Genes: (WP_001018194.1 or EC2720900_RS23440) or EC2720900_RS01830 or EC2720900_RS11715 or EC2720900_RS19075 or EC2720900_RS22990 or EC2720900_RS19625 or EC2720900_RS11070 or (EC2720900_RS19625 or EC2720900_RS24625)

2. Hydrolysis of L-alanyl-L-glutamine, EC 3.4.11.23
   L-alanyl-L-glutamine + H2O <-> L-alanine + L-glutamine  (cytosol)
   Genes: (EC2720900_RS23440 or WP_001018194.1) or EC2720900_RS01830 or EC2720900_RS11715 or EC2720900_RS19075 or EC2720900_RS22990 or EC2720900_RS19625 or EC2720900_RS11070 or (EC2720900_RS19625 or EC2720900_RS24625)

3. Hydrolysis of L-alanyl-L-glutamate, EC 3.4.11.23
   L-alanyl-L-glutamate + H2O <-> L-alanine + L-glutamate  (cytosol)
   Genes: (EC2720900_RS23440 or WP_001018194.1) or EC2720900_RS01830 or EC2720900_RS11715 or EC2720900_RS19075 or EC2720900_RS22990 or EC2720900_RS19625 or EC2720900_RS11070 or (EC2720900_RS19625 or EC2720900_RS24625)

4. Hydrolysis of L-alanylglycine, EC 3.4.11.23
   L-alanylglycine + H2O <-> L-alanine + Glycine  (cytosol)
   Genes: (WP_001018194.1 or EC2720900_RS23440) or EC2720900_RS01830 or EC2720900_RS11715 or EC2720900_RS19075 or EC2720900_RS22990 or EC2720900_RS19625 or EC2720900_RS11070 or (EC2720900_RS24625 or EC2720900_RS19625)

5. Hydrolysis of L-alanyl-L-histidine, EC 3.4.11.23
   L-alanyl-L-histidine + H2O <-> L-alanine + L-histidine  (cytosol)
   Genes: (WP_001018194.1 or EC2720900_RS23440) or EC2720900_RS01830 or EC2720900_RS11715 or EC2720900_RS19075 or EC2720900_RS22990 or EC2720900_RS19625 or EC2720900_RS11070 or (EC2720900_RS24625 or EC2720900_RS19625)

6. Hydrolysis of L-alanyl-L-leucine, EC 3.4.11.23
   L-alanyl-L-leucine + H2O <-> L-alanine + L-leucine  (cytosol)
   Genes: (EC2720900_RS23440 or WP_001018194.1) or EC2720900_RS01830 or EC2720900_RS11715 or EC2720900_RS19075 or EC2720900_RS22990 or EC2720900_RS19625 or EC2720900_RS11070 or (EC2720900_RS24625 or EC2720900_RS19625)

7. Hydrolysis of L-alanyl-L-threonine, EC 3.4.11.23
   L-alanyl-L-threonine + H2O <-> L-alanine + L-threonine  (cytosol)
   Genes: (EC2720900_RS23440 or WP_001018194.1) or EC2720900_RS01830 or EC2720900_RS11715 or EC2720900_RS19075 or EC2720900_RS22990 or EC2720900_RS19625 or EC2720900_RS11070 or (EC2720900_RS19625 or EC2720900_RS24625)

8. Hydrolysis of L-methionyl-L-alanine, EC 3.4.11.23
   H2O + L-methionyl-L-alanine <-> L-alanine + L-methionine  (cytosol)
   Genes: (WP_001018194.1 or EC2720900_RS23440) or EC2720900_RS01830 or EC2720900_RS11715 or EC2720900_RS19075 or EC2720900_RS22990 or EC2720900_RS19625 or EC2720900_RS11070 or (EC2720900_RS19625 or EC2720900_RS24625)

9. Hydrolysis of Glycyl-L-methionine, EC 3.4.11.23
   Glycyl-L-methionine + H2O <-> Glycine + L-methionine  (cytosol)
   Genes: (WP_001018194.1 or EC2720900_RS23440) or EC2720900_RS01830 or EC2720900_RS11715 or EC2720900_RS19075 or EC2720900_RS22990 or EC2720900_RS19625 or EC2720900_RS11070 or (EC2720900_RS19625 or EC2720900_RS24625)

10. Hydrolysis of Glycyl-L-asparagine, EC 3.4.11.23
   Glycyl-L-asparagine + H2O <-> L-asparagine + Glycine  (cytosol)
   Genes: (WP_001018194.1 or EC2720900_RS23440) or EC2720900_RS01830 or EC2720900_RS11715 or EC2720900_RS19075 or EC2720900_RS22990 or EC2720900_RS19625 or EC2720900_RS11070 or (EC2720900_RS24625 or EC2720900_RS19625)

11. Hydrolysis of Glycyl-L-aspartate, EC 3.4.11.23
   Glycyl-L-aspartate + H2O <-> L-aspartate + Glycine  (cytosol)
   Genes: (WP_001018194.1 or EC2720900_RS23440) or EC2720900_RS01830 or EC2720900_RS11715 or EC2720900_RS19075 or EC2720900_RS22990 or EC2720900_RS19625 or EC2720900_RS11070 or (EC2720900_RS24625 or EC2720900_RS19625)

12. Hydrolysis of Glycyl-L-glutamine, EC 3.4.11.23
   Glycyl-L-glutamine + H2O <-> L-glutamine + Glycine  (cytosol)
   Genes: (EC2720900_RS23440 or WP_001018194.1) or EC2720900_RS01830 or EC2720900_RS11715 or EC2720900_RS19075 or EC2720900_RS22990 or EC2720900_RS19625 or EC2720900_RS11070 or (EC2720900_RS24625 or EC2720900_RS19625)

13. Hydrolysis of Glycyl-L-glutamate, EC 3.4.11.23
   Glycyl-L-glutamate + H2O <-> L-glutamate + Glycine  (cytosol)
   Genes: (WP_001018194.1 or EC2720900_RS23440) or EC2720900_RS01830 or EC2720900_RS11715 or EC2720900_RS19075 or EC2720900_RS22990 or EC2720900_RS19625 or EC2720900_RS11070 or (EC2720900_RS24625 or EC2720900_RS19625)

14. Hydrolysis of Glycylleucine, EC 3.4.11.2
   Glycylleucine + H2O <-> Glycine + L-leucine  (cytosol)
   Genes: (EC2720900_RS23440 or WP_001018194.1) or EC2720900_RS01830 or EC2720900_RS11715 or EC2720900_RS19075 or EC2720900_RS22990 or EC2720900_RS19625 or EC2720900_RS11070 or (EC2720900_RS19625 or EC2720900_RS24625)

15. Hydrolysis of Glycylphenylalanine, EC 3.4.11.2
   Glycylphenylalanine + H2O <-> Glycine + L-phenylalanine  (cytosol)
   Genes: (EC2720900_RS23440 or WP_001018194.1) or EC2720900_RS01830 or EC2720900_RS11715 or EC2720900_RS19075 or EC2720900_RS22990 or EC2720900_RS19625 or EC2720900_RS11070 or (EC2720900_RS24625 or EC2720900_RS19625)

16. Hydrolysis of Prolylglycine, EC 3.4.13.18
   Glycylproline + H2O <-> Glycine + L-proline  (cytosol)
   Genes: (EC2720900_RS23440 or WP_001018194.1) or EC2720900_RS01830 or EC2720900_RS11715 or EC2720900_RS19075 or EC2720900_RS22990 or EC2720900_RS19625 or EC2720900_RS11070 or (EC2720900_RS24625 or EC2720900_RS19625)

17. Hydrolysis of Glycyl-L-tyrosine, EC 3.4.11.23
   Glycyl-L-tyrosine + H2O <-> Glycine + L-tyrosine  (cytosol)
   Genes: (WP_001018194.1 or EC2720900_RS23440) or EC2720900_RS01830 or EC2720900_RS11715 or EC2720900_RS19075 or EC2720900_RS22990 or EC2720900_RS19625 or EC2720900_RS11070 or (EC2720900_RS24625 or EC2720900_RS19625)

18. Gly-Cys aminopeptidase
   Gly-Cys + H2O -> L-cysteine + Glycine  (cytosol)
   Genes: (WP_001018194.1 or EC2720900_RS23440) or EC2720900_RS01830 or EC2720900_RS11715 or EC2720900_RS19075 or EC2720900_RS22990 or EC2720900_RS19625 or EC2720900_RS11070 or (EC2720900_RS19625 or EC2720900_RS24625)

Genes: WP_001018194.1, EC2720900_RS23440, EC2720900_RS01830, EC2720900_RS11715, EC2720900_RS19075, EC2720900_RS22990, EC2720900_RS19625, EC2720900_RS11070, EC2720900_RS24625

Subsystem: Peptide metabolism